One subsystem of Path2Models BMID000000140219, a genome-scale metabolic model of Klebsiella pneumoniae subsp. pneumoniae NTUH-K2044: 25 reactions and 30 genes.
The model assigns no subsystems; reactions are grouped by the KEGG pathway of their KEGG reaction, so a group may be only a fragment of its pathway. Arrows are two-way because the pipeline did not curate directions.

1. selenophosphate:L-seryl-tRNASec selenium transferase, EC 2.9.1.1
   H(+) + phosphate + L-selenocysteinyl-tRNA(Sec) <-> selenophosphate + L-seryl-tRNA(Sec)  (intracellular)
   Genes: KP1_0515 or KP1_5287

2. L-serine:tRNASec ligase (AMP-forming), EC 6.1.1.11
   H(+) + ATP + L-serine + tRNA(Sec) <-> diphosphate(3-) + AMP + L-seryl-tRNA(Sec)  (intracellular)
   Genes: KP1_1894

3. L-glutamate:tRNA(Glu) ligase (AMP-forming), EC 6.1.1.17, 6.1.1.24
   ATP + L-glutamate + tRNA(Glu) <-> diphosphate(3-) + AMP + L-glutamyl-tRNA(Glu)  (intracellular)
   Genes: KP1_4001

4. Glu-tRNA(Gln):L-glutamine amido-ligase(ADP-forming), EC 6.3.5.7
   H2O + ATP + L-glutamine zwitterion + L-glutamyl-tRNA(Glu) <-> 2 H(+) + ADP + L-glutamate + Gln-tRNA(Gln) + phosphate  (intracellular)
   Genes: KP1_2819

5. L-Glutamine:tRNA(Gln) ligase (AMP-forming), EC 6.1.1.18
   H(+) + diphosphate(3-) + AMP + Gln-tRNA(Gln) <-> ATP + L-glutamine zwitterion + tRNA(Gln)  (intracellular)
   Genes: KP1_1653

6. Asp-tRNA(Asn):L-glutamine amido-ligase (ADP-forming), EC 6.3.5.6
   H2O + ATP + L-glutamine zwitterion + L-aspartyl-tRNA(Asn) <-> 2 H(+) + ADP + L-glutamate + Asn-tRNA(Asn) + phosphate  (intracellular)
   Genes: KP1_2819

7. L-Asparagine:tRNA(Asn) ligase (AMP-forming), EC 6.1.1.22
   H(+) + diphosphate(3-) + AMP + Asn-tRNA(Asn) <-> L-asparagine zwitterion + ATP + tRNA(Asn)  (intracellular)
   Genes: KP1_1931

8. L-Isoleucine:tRNA(Ile) ligase (AMP-forming), EC 6.1.1.5
   H(+) + diphosphate(3-) + AMP + L-isoleucyl-tRNA(Ile) <-> L-isoleucine zwitterion + ATP + tRNA(Ile)  (intracellular)
   Genes: KP1_0842

9. L-Histidine:tRNA(His) ligase (AMP-forming), EC 6.1.1.21
   H(+) + diphosphate(3-) + AMP + L-histidyl-tRNA(His) <-> L-histidine zwitterion + ATP + tRNA(His)  (intracellular)
   Genes: KP1_4094

10. L-Phenylalanine:tRNA(Ala) ligase (AMP-forming), EC 6.1.1.20
   H(+) + diphosphate(3-) + AMP + L-phenylalanyl-tRNA(Phe) <-> ATP + tRNA(Phe) + L-phenylalanine  (intracellular)
   Genes: KP1_3279 or KP1_3280

11. L-Arginine:tRNA(Arg) ligase (AMP-forming), EC 6.1.1.19
   2 H(+) + diphosphate(3-) + AMP + Arg-tRNA(Arg) <-> ATP + L-argininium(1+) + tRNA(Arg)  (intracellular)
   Genes: KP1_3519

12. L-Cysteine:tRNA(Cys) ligase (AMP-forming), EC 6.1.1.16
   H(+) + ATP + L-cysteine zwitterion + tRNA(Cys) <-> diphosphate(3-) + AMP + L-cysteinyl-tRNA(Cys)  (intracellular)
   Genes: KP1_1384 or pK2044_00350

13. glycine:tRNA(Gly) ligase (AMP-forming), EC 6.1.1.14
   H(+) + diphosphate(3-) + AMP + glycyl-tRNA(Gly) <-> glycine + ATP + tRNA(Gly)  (intracellular)
   Genes: KP1_5269 or KP1_5270

14. L-Aspartate:tRNA(Asp) ligase (AMP-forming), EC 6.1.1.12, 6.1.1.23
   ATP + L-aspartate(1-) + tRNA(Asp) <-> diphosphate(3-) + AMP + L-aspartyl-tRNA(Asn)  (intracellular)
   Genes: KP1_3510

15. L-Serine:tRNA(Ser) ligase (AMP-forming), EC 6.1.1.11
   H(+) + diphosphate(3-) + AMP + L-seryl-tRNA(Ser) <-> ATP + L-serine + tRNA(Ser)  (intracellular)
   Genes: KP1_1894

16. L-Methionine:tRNAMet ligase (AMP-forming), EC 6.1.1.10
   H(+) + diphosphate(3-) + AMP + Met-tRNA(Met) <-> ATP + L-methionine zwitterion + tRNA(Met)  (intracellular)
   Genes: KP1_3783

17. L-Valine:tRNAVal ligase (AMP-forming), EC 6.1.1.9
   H(+) + diphosphate(3-) + AMP + L-valyl-tRNA(Val) <-> L-valine zwitterion + ATP + tRNA(Val)  (intracellular)
   Genes: KP1_0544

18. L-Alanine:tRNA(Ala) ligase (AMP-forming), EC 6.1.1.7
   H(+) + diphosphate(3-) + AMP + Ala-tRNA(Ala) <-> ATP + L-alanine zwitterion + tRNA(Ala)  (intracellular)
   Genes: KP1_4291

19. L-Lysine:tRNALys ligase (AMP-forming), EC 6.1.1.6
   H(+) + ATP + L-lysinium(1+) + MNXM95609 <-> diphosphate(3-) + AMP + L-lysyl-tRNA(Lys)  (intracellular)
   Genes: KP1_0426 or KP1_1414 or KP1_4606

20. L-Leucine:tRNA(Leu) ligase (AMP-forming), EC 6.1.1.4
   H(+) + diphosphate(3-) + AMP + Leu-tRNA(Leu) <-> L-leucine zwitterion + ATP + tRNA(Leu)  (intracellular)
   Genes: KP1_1630

21. L-Threonine:tRNA(Thr) ligase (AMP-forming), EC 6.1.1.3
   H(+) + diphosphate(3-) + AMP + L-threonyl-tRNA(Thr) <-> L-threonine zwitterion + ATP + tRNA(Thr)  (intracellular)
   Genes: KP1_3285

22. L-Tryptophan -tRNA(Trp) ligase (AMP-forming), EC 6.1.1.2
   H(+) + diphosphate(3-) + AMP + L-tryptophyl-tRNA(Trp) <-> ATP + tRNA(Trp) + L-tryptophan zwitterion  (intracellular)
   Genes: KP1_0701 or KP1_5085

23. L-Tyrosine:tRNA(Tyr) ligase (AMP-forming), EC 6.1.1.1
   H(+) + diphosphate(3-) + AMP + L-tyrosyl-tRNA(Tyr) <-> ATP + L-tyrosine zwitterion + tRNA(Tyr)  (intracellular)
   Genes: KP1_3047

24. L-proline:tRNA(Pro) ligase (AMP-forming), EC 6.1.1.15
   H(+) + diphosphate(3-) + AMP + L-prolyl-tRNA(Pro) <-> L-proline + ATP + tRNA(Pro)  (intracellular)
   Genes: KP1_1053

25. 10-Formyltetrahydrofolate:L-methionyl-tRNA N-formyltransferase, EC 2.1.2.9
   (6S)-5,6,7,8-tetrahydrofolate + N-formylmethionyl-tRNA(fMet) <-> 10-formyltetrahydrofolate(2-) + Met-tRNA(Met)  (intracellular)
   Genes: KP1_5006

Subsystem: Aminoacyl-tRNA biosynthesis